One subsystem of Model Exported from COBRA Toolbox (hongzhonglu/yeast_GEM_multi_omics_analysis), a genome-scale metabolic model of Saccharomyces cerevisiae S288C: 4 reactions and 3 genes.

1. aldehyde dehydrogenase (3-aminopropanal, NAD)
   3-aminopropanal + H2O + NAD => beta-alanine + 2 H+ + NADH  (cytoplasm)
   Genes: HFD1 [YMR110C] or ALD3 [YMR169C] or ALD2 [YMR170C]

2. beta-alanine:2-oxoglutarate aminotransferase
   2-oxoglutarate + beta-alanine <=> L-glutamate + 3-oxopropanoate  (cytoplasm)
   Note: metabolites observed in metabolomics data (PR #156)

3. 3-Oxopropanoate:NAD+ oxidoreductase (decarboxylating, CoA-acetylating)
   coenzyme A + NAD + 3-oxopropanoate => acetyl-CoA + carbon dioxide + NADH  (cytoplasm)
   Note: metabolites observed in metabolomics data (PR #156)

4. 3-Oxopropanoate:NADP+ oxidoreductase (decarboxylating, CoA-acetylating)
   coenzyme A + NADP(+) + 3-oxopropanoate => acetyl-CoA + carbon dioxide + NADPH  (cytoplasm)
   Note: metabolites observed in metabolomics data (PR #156)

Subsystem: Beta-alanine metabolism